Phosphatidylethanolamine Biosynthesis PE(15:0/20:4(5Z,8Z,11Z,14Z)-OH(20)) (SMP0127145, PW128764)

Organism: Homo sapiens
Category: Metabolic

Description:
Phosphatidylethanolamines (PE) are a class of phospholipids that incorporate a phosphoric acid headgroup into a diacylglycerol backbone. They are the second most abundant phospholipid in eukaryotic cell membranes, and contrary to phosphatidylcholine, it is concentrated with phosphatidylserine in the cell membrane's inner leaflet. In Homo sapiens, there exist two phosphatidylethanolamine biosynthesis pathways. In the visualization, all enzymes that are dark green in colour are membrane-localized. The first pathway synthesizes phosphatidylethanolamine from ethanolamine via the Kennedy pathway. First, the cytosol-localized enzyme choline/ethanolamine kinase catalyzes the conversion of choline into phosphocholine. Second, choline-phosphate cytidylyltransferase, localized to the endoplasmic reticulum membrane, catalyzes the conversion of phosphocholine to CDP-choline. Last, choline/ethanolaminephosphotransferase catalyzes phosphatidylcholine biosynthesis from CDP-choline. It requires either magnesium or manganese ions as cofactors. Phosphatidylethanolamine is also synthesized from phosphatidylserine at the mitochondrial inner membrane by phosphatidylserine decarboxylase. Phosphatidylserine, itself, is synthesized using a base-exchange reaction with phosphatidylcholine. This reaction is catalyzed by phosphatidylserine synthase which is located in the endoplasmic reticulum membrane.

Proteins:
Choline/ethanolamine kinase (CHKB, Q9Y259); Ethanolamine-phosphate cytidylyltransferase (PCYT2, Q99447); PhosphatidylSerine SYnthase; Choline/EthanolaminePhosphoTransferase

Genes in the diagram:
CHKA, PTDSS1, PISD, CEPT1

Metabolites:
Adenosine diphosphate; Adenosine triphosphate; Carbon dioxide; CDP-ethanolamine; Choline; Cytidine monophosphate; Cytidine triphosphate; Ethanolamine; Hydrogen Ion; L-Serine; O-Phosphoethanolamine; Phosphatidylcholine; Pyrophosphate

Reactions among these elements:
1. Ethanolamine + Adenosine triphosphate => O-Phosphoethanolamine + Adenosine diphosphate + Hydrogen Ion; enzyme: Choline/ethanolamine kinase (CHKA)
2. Cytidine triphosphate + O-Phosphoethanolamine => Pyrophosphate + CDP-ethanolamine; enzyme: Ethanolamine-phosphate cytidylyltransferase (PCYT2)

References:
PMID 22791820, PMID 10893425, PMID 19915674, PMID 1618328, PMID 16554811, PMID 15489334, PMID 9083101, PMID 14702039